162156.0 (lanl/friendlyNets): Arginine and proline metabolism
Organism: uncultured Bacteroides sp.
18 reactions and 16 genes.
The model file names no subsystems; reactions are grouped by the subsystem or pathway that their identifiers have in BiGG, VMH, KEGG or MetaCyc, so a group may be only a fragment of its pathway.

- L-Glutamate + ATP → L-Glutamyl 5-phosphate + ADP in the cytosol. ATP:L-glutamate 5-phosphotransferase (EC 2.7.2.11), encoded by SCI42376.1.
- NADPH + H+ + L-Glutamyl 5-phosphate → L-Glutamate5-semialdehyde + NADP + Phosphate in the cytosol. L-glutamate-5-semialdehyde:NADP+ 5-oxidoreductase (phosphorylating) (EC 1.2.1.41), encoded by SCI43010.1.
- L-Glutamate5-semialdehyde → H2O + H+ + 1-Pyrroline-5-carboxylate in the cytosol. L-glutamate 5-semialdehyde dehydratase (spontaneous), no gene assigned.
- NADP + L-Proline ⇌ 1-Pyrroline-5-carboxylate + NADPH + 2 H+ in the cytosol. L-Proline:NADP+ 5-oxidoreductase (EC 1.5.1.2), encoded by SCI40529.1.
- NAD + L-Proline ⇌ NADH + 2 H+ + 1-Pyrroline-5-carboxylate in the cytosol. L-Proline:NAD+ 5-oxidoreductase (EC 1.5.1.2), encoded by SCI40529.1.
- L-Glutamate + L-Glutamate5-semialdehyde → 2-Oxoglutarate + Ornithine in the cytosol. L-Ornithine:2-oxo-acid aminotransferase (EC 2.6.1.13), no gene assigned.
- Ornithine + Carbamoylphosphate → Phosphate + H+ + Citrulline in the cytosol. Carbamoyl-phosphate:L-ornithine carbamoyltransferase (EC 2.1.3.3), no gene assigned.
- Acetyl-CoA + L-Glutamate → N-Acetyl-L-glutamate + CoA + H+ in the cytosol. Acetyl-CoA:L-glutamate N-acetyltransferase (EC 2.3.1.1), encoded by SCJ73997.1 or SCJ88516.1 or SCJ96363.1.
- Carbamoylphosphate + N2-Succinyl-L-ornithine + H+ → N-Succinyl-L-citrulline + Phosphate in the cytosol. carbamoyl-phosphate:N2-succinyl-L-ornithine carbamoyltransferase (EC 2.1.3.11), encoded by SCI43048.1.
- L-Arginine + H+ → Agmatine + CO2 in the cytosol. L-arginine carboxy-lyase (agmatine-forming) (EC 4.1.1.19), encoded by SCI53623.1.
- H2O + Agmatine → NH3 + N-Carbamoylputrescine in the cytosol. Agmatine iminohydrolase (EC 3.5.3.12), encoded by SCJ96758.1.
- N-Carbamoylputrescine + H2O + 2 H+ → CO2 + NH3 + Putrescine in the cytosol. N-Carbamoylputrescine amidohydrolase (EC 3.5.1.53), encoded by SCJ96764.1.
- NADPH + H+ + Putrescine + L-Aspartate4-semialdehyde ⇌ H2O + NADP + (2S)-2-amino-5-[(3-aminopropyl)amino]pentanoate in the cytosol. carboxyspermidine:NADP+ oxidoreductase (EC 1.5.1.-, 1.5.1.43), encoded by SCJ90865.1.
- (2S)-2-amino-5-[(3-aminopropyl)amino]pentanoate + H+ → CO2 + Spermidine in the cytosol. carboxyspermidine carboxy-lyase (spermidine-forming) (EC 4.1.1.-, 4.1.1.96), encoded by SCJ98168.1.
- H2O + L-Arginine → Ornithine + Urea in the cytosol. L-Arginine amidinohydrolase (EC 3.5.3.1), encoded by SCJ73879.1.
- 4-Aminobutanal + H2O + NADP → GABA + NADPH + 2 H+ in the cytosol. 4-Aminobutyraldehyde:NAD+ oxidoreductase (EC 1.2.1.3), encoded by SCI89344.1 or SCI50540.1.
- H2O + NAD + 4-Aminobutanal → NADH + 2 H+ + GABA in the cytosol. 4-aminobutanal:NAD+ 1-oxidoreductase (EC 1.2.1.-, 1.2.1.19, 1.2.1.3), encoded by SCI89344.1 or SCI50540.1.
- n-acetylglutamyl-phosphate + NADPH + H+ → 2-Acetamido-5-oxopentanoate + NADP + Phosphate in the cytosol. N-acetyl-L-glutamate-5-semialdehyde:NADP+ 5-oxidoreductase (phosphrylating) (EC 1.2.1.38), encoded by SCI40452.1.